One subsystem of SR_RA (itsamit/BovineGut), a genome-scale metabolic model of an organism or community that the file does not name: 19 reactions and 13 genes.
The model file names no subsystems; reactions are grouped by the subsystem or pathway that their identifiers have in BiGG, VMH, KEGG or MetaCyc, so a group may be only a fragment of its pathway.

1. 5,10-methylenetetrahydrofolate:NADP+ oxidoreductase, EC 1.5.1.5
   NADP + 5-10-Methylenetetrahydrofolate <-> 5-10-Methenyltetrahydrofolate + NADPH  (c0sr)
   Genes: (fig|6666666.1104745.peg.1203) and (fig|6666666.1104745.peg.1203)

2. 5,10-Methenyltetrahydrofolate 5-hydrolase(decyclizing), EC 3.5.4.9
   H2O + 5-10-Methenyltetrahydrofolate <-> H+ + 10-Formyltetrahydrofolate  (c0sr)
   Genes: fig|6666666.1104745.peg.1202 or ((fig|6666666.1104745.peg.1203) and (fig|6666666.1104745.peg.1203))

3. Formate:tetrahydrofolate ligase (ADP-forming), EC 6.3.4.3
   ATP + Formate + Tetrahydrofolate <-> ADP + Phosphate + 10-Formyltetrahydrofolate  (c0sr)
   Genes: fig|6666666.1104745.peg.1202

4. rxn03005, EC 2.1.2.2
   N-Formyl-GAR + 2 H+ + Tetrahydrofolate <-> GAR + H2O + 5-10-Methenyltetrahydrofolate  (c0sr)
   Genes: fig|6666666.1104745.peg.1619

5. S Aminomethyldihydrolipoylprotein 6S tetrahydrofolate aminomethyltransferase ammonia forming, EC 2.1.2.10
   H2O + 5-10-Methenyltetrahydrofolate <-> H+ + 5-Formyltetrahydrofolate  (c0sr)
   Genes: fig|6666666.1104745.peg.1619

6. 5-Formyltetrahydrofolate:L-glutamate N-formiminotransferase, EC 2.1.2.5
   5-Formyltetrahydrofolate + L-Glutamate <-> N-Formyl-L-glutamate + H+ + Tetrahydrofolate  (c0sr)
   Genes: fig|6666666.1104745.peg.2441

7. 5-Formyltetrahydrofolate cyclo-ligase (ADP-forming), EC 6.3.3.2
   ATP + 5-Formyltetrahydrofolate -> ADP + Phosphate + 5-10-Methenyltetrahydrofolate  (c0sr)
   Genes: fig|6666666.1104745.peg.2359

8. 5,6,7,8-Tetrahydrofolate:NAD+ oxidoreductase, EC 1.5.1.3
   Folate + 2 H+ + 2 NADH -> Tetrahydrofolate + 2 NAD  (c0sr)
   Genes: unknown gene

9. 5-methyltetrahydrofolate:NADP+ oxidoreductase, EC 1.5.1.20
   NADP + 5-Methyltetrahydrofolate <-> NADPH + 5-10-Methylenetetrahydrofolate + H+  (c0ra)
   Genes: fig|6666666.1104744.peg.2633 or fig|6666666.1104744.peg.3014

10. 5,10-methylenetetrahydrofolate:NADP+ oxidoreductase, EC 1.5.1.5
   NADP + 5-10-Methylenetetrahydrofolate <-> 5-10-Methenyltetrahydrofolate + NADPH  (c0ra)
   Genes: (fig|6666666.1104744.peg.3470) and (fig|6666666.1104744.peg.3470)

11. 5,10-Methenyltetrahydrofolate 5-hydrolase(decyclizing), EC 3.5.4.9
   H2O + 5-10-Methenyltetrahydrofolate <-> H+ + 10-Formyltetrahydrofolate  (c0ra)
   Genes: fig|6666666.1104744.peg.2400 or ((fig|6666666.1104744.peg.3470) and (fig|6666666.1104744.peg.3470))

12. Formate:tetrahydrofolate ligase (ADP-forming), EC 6.3.4.3
   ATP + Formate + Tetrahydrofolate <-> ADP + Phosphate + 10-Formyltetrahydrofolate  (c0ra)
   Genes: fig|6666666.1104744.peg.2400

13. rxn03005, EC 2.1.2.2
   N-Formyl-GAR + 2 H+ + Tetrahydrofolate <-> GAR + H2O + 5-10-Methenyltetrahydrofolate  (c0ra)
   Genes: fig|6666666.1104744.peg.285

14. S Aminomethyldihydrolipoylprotein 6S tetrahydrofolate aminomethyltransferase ammonia forming, EC 2.1.2.10
   H2O + 5-10-Methenyltetrahydrofolate <-> H+ + 5-Formyltetrahydrofolate  (c0ra)
   Genes: fig|6666666.1104744.peg.285

15. 5-Formyltetrahydrofolate:L-glutamate N-formiminotransferase, EC 2.1.2.5
   5-Formyltetrahydrofolate + L-Glutamate <-> H+ + Tetrahydrofolate + N-Formyl-L-glutamate  (c0ra)
   Genes: fig|6666666.1104744.peg.1967

16. 5,6,7,8-Tetrahydrofolate:NADP+ oxidoreductase, EC 1.5.1.3
   NADP + Tetrahydrofolate <-> NADPH + H+ + Dihydrofolate  (c0ra)
   Genes: fig|6666666.1104744.peg.2085

17. Dihydrofolate:NADP+ oxidoreductase, EC 1.5.1.3
   NADP + Dihydrofolate <-> Folate + NADPH + H+  (c0ra)
   Genes: fig|6666666.1104744.peg.2085

18. 5-Formyltetrahydrofolate cyclo-ligase (ADP-forming), EC 6.3.3.2
   ATP + 5-Formyltetrahydrofolate -> ADP + Phosphate + 5-10-Methenyltetrahydrofolate  (c0ra)
   Genes: fig|6666666.1104744.peg.2116

19. 5-methyltetrahydrofolate:NAD+ oxidoreductase, EC 1.5.1.20
   NAD + 5-Methyltetrahydrofolate <-> NADH + H+ + 5-10-Methylenetetrahydrofolate  (c0ra)
   Genes: fig|6666666.1104744.peg.2633 or fig|6666666.1104744.peg.3014

Genes: fig|6666666.1104745.peg.1203, fig|6666666.1104745.peg.2441, fig|6666666.1104745.peg.1202, fig|6666666.1104745.peg.2359, fig|6666666.1104745.peg.1619, fig|6666666.1104744.peg.2633, fig|6666666.1104744.peg.3014, fig|6666666.1104744.peg.3470, fig|6666666.1104744.peg.1967, fig|6666666.1104744.peg.2400, fig|6666666.1104744.peg.2116, fig|6666666.1104744.peg.285, fig|6666666.1104744.peg.2085

Subsystem: One carbon pool by folate